One subsystem of Pseudomonas_aeruginosa_BLD15_1_SEED_model (liaochen1988/Source_code_for_Pseudomonas_Metabolomics_Paper), a genome-scale metabolic model of Pseudomonas aeruginosa: 3 reactions and 2 genes.
The model file names no subsystems; reactions are grouped by the subsystem or pathway that their identifiers have in BiGG, VMH, KEGG or MetaCyc, so a group may be only a fragment of its pathway.

reaction | equation | compartment | EC | gene rule | PMID
UDP-D-xylose:zeatin O-beta-D-xylosyltransferase | UDP-xylose + Zeatin <=> UDP + O-beta-D-Xyloxylzeatin | cytosol_0 | 2.4.2.40 | fig|287.6641.peg.2155 | -
2-Isopentenyl-diphosphate:ATP delta2-isopentenyltransferase | ATP + DMAPP <=> PPi + H+ + Isopentenyl-ATP | cytosol_0 | 2.5.1.-, 2.5.1.112 | fig|287.6641.peg.5665 | -
2-Isopentenyl-diphosphate:ADP delta2-isopentenyltransferase | ADP + DMAPP <=> PPi + H+ + Isopentenyl-ADP | cytosol_0 | 2.5.1.-, 2.5.1.112 | fig|287.6641.peg.5665 | -

Genes: fig|287.6641.peg.2155, fig|287.6641.peg.5665

Subsystem: Zeatin biosynthesis